Transport, periplasmatic in Escherichia coli P0302308 14 (part 1 of 6)
Subsystem of AGORA2 Escherichia coli P0302308 14, a genome-scale metabolic model of Escherichia coli P0302308 14, version 2.01. It holds 1138 reactions.

reaction | equation | compartment | EC | gene rule | PMID
15DAPtex: 1,5-Diaminopentane diffusion extracellular to periplasm | 1,5-Diaminopentane [extracellular space] <=> 1,5-Diaminopentane [periplasm] | several | - | - | -
CADVtpp: Lysine/Cadaverine antiporter, periplasmatic | 1,5-Diaminopentane [cytosol] + H+ [periplasm] + L-lysine [periplasm] <=> 1,5-Diaminopentane [periplasm] + H+ [cytosol] + L-lysine [cytosol] | several | - | - | -
LYSt2rpp: L-lysine reversible transport via proton symport, periplasmatic | H+ [periplasm] + L-lysine [periplasm] <=> H+ [cytosol] + L-lysine [cytosol] | several | - | - | -
LYSt3pp: L-lysine transport out via proton antiport (cytoplasm to extracellular), periplasmatic | H+ [periplasm] + L-lysine [cytosol] => H+ [cytosol] + L-lysine [periplasm] | several | - | - | -
LYS_Ltex: L-lysine diffusion extracellular to periplasm | L-lysine [extracellular space] <=> L-lysine [periplasm] | several | - | - | -
15DAPtpp: 1,5-Diaminopentane (cadaverine) export, periplasmatic | 1,5-Diaminopentane [cytosol] => 1,5-Diaminopentane [periplasm] | several | - | - | -
1HIBUPGLU_Stex: 1-hydroxy S-ibuprofen-glucuronide diffusion extracellular to periplasm | 1-hydroxy S-ibuprofen-glucuronide [extracellular space] <=> 1-hydroxy S-ibuprofen-glucuronide [periplasm] | several | - | - | -
1HIBUPGLU_St2pp: Glucuronate transport in via proton symport (in),1-hydroxy S-ibuprofen-glucuronide, periplasmatic | 1-hydroxy S-ibuprofen-glucuronide [periplasm] + H+ [periplasm] => 1-hydroxy S-ibuprofen-glucuronide [cytosol] + H+ [cytosol] | several | - | - | -
1HIBUP_Stepp: beta-glucuronidase reaction product export,1-hydroxy S-ibuprofen, periplasmatic | 1-hydroxy S-ibuprofen [cytosol] => 1-hydroxy S-ibuprofen [periplasm] | several | - | - | -
1HIBUP_Stex: 1-hydroxy S-ibuprofen diffusion extracellular to periplasm | 1-hydroxy S-ibuprofen [extracellular space] <=> 1-hydroxy S-ibuprofen [periplasm] | several | - | - | -
1HMDGLUCtex: 1-OH-midazolam-glucuronide diffusion extracellular to periplasm | 1-OH-midazolam-glucuronide [extracellular space] <=> 1-OH-midazolam-glucuronide [periplasm] | several | - | - | -
1HMDGLUCt2pp: Glucuronate transport in via proton symport 1-OH-midazolam-glucuronide, periplasmatic | 1-OH-midazolam-glucuronide [periplasm] + H+ [periplasm] => 1-OH-midazolam-glucuronide [cytosol] + H+ [cytosol] | several | - | - | -
1OHMDZtepp: beta-glucuronidase reaction product export 1-OH-midazolam, periplasmatic | 1-OH-midazolam [cytosol] => 1-OH-midazolam [periplasm] | several | - | - | -
1OHMDZtex: 1-OH-midazolam diffusion extracellular to periplasm | 1-OH-midazolam [extracellular space] <=> 1-OH-midazolam [periplasm] | several | - | - | -
2DDGLCNtex: 2-Dehydro-3-deoxy-D-gluconate diffusion extracellular to periplasm | 2-Dehydro-3-deoxy-D-gluconate [extracellular space] <=> 2-Dehydro-3-deoxy-D-gluconate [periplasm] | several | - | - | -
DDGLCNt2rpp: 2-dehydro-3-deoxy-D-gluconate transport via proton symport, reversible, periplasmatic | 2-Dehydro-3-deoxy-D-gluconate [periplasm] + H+ [periplasm] <=> 2-Dehydro-3-deoxy-D-gluconate [cytosol] + H+ [cytosol] | several | - | - | -
2DMMQ8tex: 2-Demethylmenaquinone 8 diffusion extracellular to periplasm | 2-Demethylmenaquinone 8 [extracellular space] <=> 2-Demethylmenaquinone 8 [periplasm] | several | - | - | -
2DMMQ8abcpp: 2-Demethylmenaquinone 8 uptake via ABC transporter, periplasmatic | 2-Demethylmenaquinone 8 [periplasm] + ATP [cytosol] + H2O [cytosol] => 2-Demethylmenaquinone 8 [cytosol] + ADP [cytosol] + H+ [cytosol] + phosphate [cytosol] | several | - | - | -
2HATVACIDGLUCtex: 2-hydroxy-atorvastatin-acyl-glucuronide diffusion extracellular to periplasm | 2-hydroxy-atorvastatin-acyl-glucuronide [extracellular space] <=> 2-hydroxy-atorvastatin-acyl-glucuronide [periplasm] | several | - | - | -
2HATVACIDGLUCt2pp: Glucuronate transport in via proton symport 2-hydroxy-atorvastatin-acyl-glucuronide, periplasmatic | 2-hydroxy-atorvastatin-acyl-glucuronide [periplasm] + H+ [periplasm] => 2-hydroxy-atorvastatin-acyl-glucuronide [cytosol] + H+ [cytosol] | several | - | - | -
2HATVACIDtepp: beta-glucuronidase reaction product export 2-hydroxy-atorvastatin-acid / ortho-hydroxy-atorvastatin acid, periplasmatic | 2-hydroxy-atorvastatin-acid / ortho-hydroxy-atorvastatin acid [cytosol] => 2-hydroxy-atorvastatin-acid / ortho-hydroxy-atorvastatin acid [periplasm] | several | - | - | -
2HATVACIDtex: 2-hydroxy-atorvastatin-acid / ortho-hydroxy-atorvastatin acid diffusion extracellular to periplasm | 2-hydroxy-atorvastatin-acid / ortho-hydroxy-atorvastatin acid [extracellular space] <=> 2-hydroxy-atorvastatin-acid / ortho-hydroxy-atorvastatin acid [periplasm] | several | - | - | -
2HATVLACGLUCtex: 2-hydroxy-atorvastatin-lactone-glucuronide diffusion extracellular to periplasm | 2-hydroxy-atorvastatin-lactone-glucuronide [extracellular space] <=> 2-hydroxy-atorvastatin-lactone-glucuronide [periplasm] | several | - | - | -
2HATVLACGLUCt2pp: Glucuronate transport in via proton symport 2-hydroxy-atorvastatin-lactone-glucuronide, periplasmatic | 2-hydroxy-atorvastatin-lactone-glucuronide [periplasm] + H+ [periplasm] => 2-hydroxy-atorvastatin-lactone-glucuronide [cytosol] + H+ [cytosol] | several | - | - | -
2HATVLACtepp: beta-glucuronidase reaction product export 2-hydroxy-atorvastatin-lactone / ortho-hydroxy-atorvastatin lactone, periplasmatic | 2-hydroxy-atorvastatin-lactone / ortho-hydroxy-atorvastatin lactone [cytosol] => 2-hydroxy-atorvastatin-lactone / ortho-hydroxy-atorvastatin lactone [periplasm] | several | - | - | -
2HATVLACtex: 2-hydroxy-atorvastatin-lactone / ortho-hydroxy-atorvastatin lactone diffusion extracellular to periplasm | 2-hydroxy-atorvastatin-lactone / ortho-hydroxy-atorvastatin lactone [extracellular space] <=> 2-hydroxy-atorvastatin-lactone / ortho-hydroxy-atorvastatin lactone [periplasm] | several | - | - | -
2HIBUPGLU_Stex: 2-hydroxy S-ibuprofen-glucuronide diffusion extracellular to periplasm | 2-hydroxy S-ibuprofen-glucuronide [extracellular space] <=> 2-hydroxy S-ibuprofen-glucuronide [periplasm] | several | - | - | -
2HIBUPGLU_St2pp: Glucuronate transport in via proton symport (in),2-hydroxy S-ibuprofen-glucuronide, periplasmatic | 2-hydroxy S-ibuprofen-glucuronide [periplasm] + H+ [periplasm] => 2-hydroxy S-ibuprofen-glucuronide [cytosol] + H+ [cytosol] | several | - | - | -
2HIBUP_Stepp: beta-glucuronidase reaction product export,2-hydroxy-S-ibuprofen, periplasmatic | 2-hydroxy-S-ibuprofen [cytosol] => 2-hydroxy-S-ibuprofen [periplasm] | several | - | - | -
2HIBUP_Stex: 2-hydroxy-S-ibuprofen diffusion extracellular to periplasm | 2-hydroxy-S-ibuprofen [extracellular space] <=> 2-hydroxy-S-ibuprofen [periplasm] | several | - | - | -
2HYOXPLACtex: 2-Hydroxyphenylacetate diffusion extracellular to periplasm | 2-Hydroxyphenylacetate [extracellular space] <=> 2-Hydroxyphenylacetate [periplasm] | several | - | - | -
2HYOXPLACt2rpp: 2-Hydroxyphenylacetate transport in via proton symport reversible, periplasmatic | 2-Hydroxyphenylacetate [periplasm] + H+ [periplasm] <=> 2-Hydroxyphenylacetate [cytosol] + H+ [cytosol] | several | - | - | -
2OBUTtex: 2-Oxobutanoate diffusion extracellular to periplasm | 2-Oxobutanoate [extracellular space] <=> 2-Oxobutanoate [periplasm] | several | - | - | -
2OBUTt2rpp: 2-Oxobutanoate transport via proton symport, reversible, periplasmatic | 2-Oxobutanoate [periplasm] + H+ [periplasm] <=> 2-Oxobutanoate [cytosol] + H+ [cytosol] | several | - | - | -
2OH_CBZ_GLCtex: 2-Hydroxy Carbamazepine Glucuronide diffusion extracellular to periplasm | 2-Hydroxy Carbamazepine Glucuronide [extracellular space] <=> 2-Hydroxy Carbamazepine Glucuronide [periplasm] | several | - | - | -
2OH_CBZ_GLCt2pp: Glucuronate transport in via proton symport 2-Hydroxy Carbamazepine Glucuronide, periplasmatic | 2-Hydroxy Carbamazepine Glucuronide [periplasm] + H+ [periplasm] => 2-Hydroxy Carbamazepine Glucuronide [cytosol] + H+ [cytosol] | several | - | - | -
2OH_CBZtepp: beta-glucuronidase reaction product export 2-Hydroxycarbamazepine, periplasmatic | 2-Hydroxycarbamazepine [cytosol] => 2-Hydroxycarbamazepine [periplasm] | several | - | - | -
2OH_CBZtex: 2-Hydroxycarbamazepine diffusion extracellular to periplasm | 2-Hydroxycarbamazepine [extracellular space] <=> 2-Hydroxycarbamazepine [periplasm] | several | - | - | -
2OH_MTZ_GLCtex: 2-Hydroxymetronidazole Glucuronide diffusion extracellular to periplasm | 2-Hydroxymetronidazole Glucuronide [extracellular space] <=> 2-Hydroxymetronidazole Glucuronide [periplasm] | several | - | - | -
2OH_MTZ_GLCt2pp: Glucuronate transport in via proton symport 2-Hydroxymetronidazole Glucuronide, periplasmatic | 2-Hydroxymetronidazole Glucuronide [periplasm] + H+ [periplasm] => 2-Hydroxymetronidazole Glucuronide [cytosol] + H+ [cytosol] | several | - | - | -
2OH_MTZtepp: beta-glucuronidase reaction product export 2-Hydroxymetronidazole, periplasmatic | 2-Hydroxymetronidazole [cytosol] => 2-Hydroxymetronidazole [periplasm] | several | - | - | -
2OH_MTZtex: 2-Hydroxymetronidazole diffusion extracellular to periplasm | 2-Hydroxymetronidazole [extracellular space] <=> 2-Hydroxymetronidazole [periplasm] | several | - | - | -
34DHPHEtex: L-dopa diffusion extracellular to periplasm | L-dopa [extracellular space] <=> L-dopa [periplasm] | several | - | - | -
DOPA34DHPHEtpp: L-Dopa/Dopamine antiport, periplasmatic | L-dopa [periplasm] + Dopamine [cytosol] <=> L-dopa [cytosol] + Dopamine [periplasm] | several | - | - | -
DOPAtex: Dopamine diffusion extracellular to periplasm | Dopamine [extracellular space] <=> Dopamine [periplasm] | several | - | - | -
3HIBUPGLU_Stex: 3-hydroxy S-ibuprofen-glucuronide diffusion extracellular to periplasm | 3-hydroxy S-ibuprofen-glucuronide [extracellular space] <=> 3-hydroxy S-ibuprofen-glucuronide [periplasm] | several | - | - | -
3HIBUPGLU_St2pp: Glucuronate transport in via proton symport (in),3-hydroxy S-ibuprofen-glucuronide, periplasmatic | 3-hydroxy S-ibuprofen-glucuronide [periplasm] + H+ [periplasm] => 3-hydroxy S-ibuprofen-glucuronide [cytosol] + H+ [cytosol] | several | - | - | -
3HIBUP_Stepp: beta-glucuronidase reaction product export,3-hydroxy S-ibuprofen, periplasmatic | 3-hydroxy S-ibuprofen [cytosol] => 3-hydroxy S-ibuprofen [periplasm] | several | - | - | -
3HIBUP_Stex: 3-hydroxy S-ibuprofen diffusion extracellular to periplasm | 3-hydroxy S-ibuprofen [extracellular space] <=> 3-hydroxy S-ibuprofen [periplasm] | several | - | - | -
3MEACMPtepp: beta-glucuronidase reaction product export 3-methoxy-acetaminophen, periplasmatic | 3-methoxy-acetaminophen [cytosol] => 3-methoxy-acetaminophen [periplasm] | several | - | - | -
3MEACMPtex: 3-methoxy-acetaminophen diffusion extracellular to periplasm | 3-methoxy-acetaminophen [extracellular space] <=> 3-methoxy-acetaminophen [periplasm] | several | - | - | -
3OH_CBZ_GLCtex: 3-Hydroxy Carbamazepine Glucuronide diffusion extracellular to periplasm | 3-Hydroxy Carbamazepine Glucuronide [extracellular space] <=> 3-Hydroxy Carbamazepine Glucuronide [periplasm] | several | - | - | -
3OH_CBZ_GLCt2pp: Glucuronate transport in via proton symport 3-Hydroxy Carbamazepine Glucuronide, periplasmatic | 3-Hydroxy Carbamazepine Glucuronide [periplasm] + H+ [periplasm] => 3-Hydroxy Carbamazepine Glucuronide [cytosol] + H+ [cytosol] | several | - | - | -
3OH_CBZtepp: beta-glucuronidase reaction product export 3-Hydroxycarbamazepine, periplasmatic | 3-Hydroxycarbamazepine [cytosol] => 3-Hydroxycarbamazepine [periplasm] | several | - | - | -
3OH_CBZtex: 3-Hydroxycarbamazepine diffusion extracellular to periplasm | 3-Hydroxycarbamazepine [extracellular space] <=> 3-Hydroxycarbamazepine [periplasm] | several | - | - | -
3OH_DLOR_GLCtex: 3-Hydroxydesloratadine Glucuronide diffusion extracellular to periplasm | 3-Hydroxydesloratadine Glucuronide [extracellular space] <=> 3-Hydroxydesloratadine Glucuronide [periplasm] | several | - | - | -
3OH_DLOR_GLCt2pp: Glucuronate transport in via proton symport 3-Hydroxydesloratadine Glucuronide, periplasmatic | 3-Hydroxydesloratadine Glucuronide [periplasm] + H+ [periplasm] => 3-Hydroxydesloratadine Glucuronide [cytosol] + H+ [cytosol] | several | - | - | -
3OH_DLORtepp: beta-glucuronidase reaction product export 3-Hydroxydesloratadine, periplasmatic | 3-Hydroxydesloratadine [cytosol] => 3-Hydroxydesloratadine [periplasm] | several | - | - | -
3OH_DLORtex: 3-Hydroxydesloratadine diffusion extracellular to periplasm | 3-Hydroxydesloratadine [extracellular space] <=> 3-Hydroxydesloratadine [periplasm] | several | - | - | -
3OH_MDEA_GLCtex: 3-Hydroxy N-Desethylamiodarone Glucuronide (3-Hydroxy_MDEA_Glc) (M15) diffusion extracellular to periplasm | 3-Hydroxy N-Desethylamiodarone Glucuronide (3-Hydroxy_MDEA_Glc) (M15) [extracellular space] <=> 3-Hydroxy N-Desethylamiodarone Glucuronide (3-Hydroxy_MDEA_Glc) (M15) [periplasm] | several | - | - | -
3OH_MDEA_GLCt2pp: Glucuronate transport in via proton symport 3-Hydroxy N-Desethylamiodarone Glucuronide (3-Hydroxy_MDEA_Glc) (M15), periplasmatic | 3-Hydroxy N-Desethylamiodarone Glucuronide (3-Hydroxy_MDEA_Glc) (M15) [periplasm] + H+ [periplasm] => 3-Hydroxy N-Desethylamiodarone Glucuronide (3-Hydroxy_MDEA_Glc) (M15) [cytosol] + H+ [cytosol] | several | - | - | -
3OH_MDEAtepp: beta-glucuronidase reaction product export 3-Hydroxy N-Desethylamiodarone (3-Hydroxy_MDEA) (M8), periplasmatic | 3-Hydroxy N-Desethylamiodarone (3-Hydroxy_MDEA) (M8) [cytosol] => 3-Hydroxy N-Desethylamiodarone (3-Hydroxy_MDEA) (M8) [periplasm] | several | - | - | -
3OH_MDEAtex: 3-Hydroxy N-Desethylamiodarone (3-Hydroxy_MDEA) (M8) diffusion extracellular to periplasm | 3-Hydroxy N-Desethylamiodarone (3-Hydroxy_MDEA) (M8) [extracellular space] <=> 3-Hydroxy N-Desethylamiodarone (3-Hydroxy_MDEA) (M8) [periplasm] | several | - | - | -
3OH_MXN_GLCtex: 3-Hydroxymorphinan O-Glucuronide diffusion extracellular to periplasm | 3-Hydroxymorphinan O-Glucuronide [extracellular space] <=> 3-Hydroxymorphinan O-Glucuronide [periplasm] | several | - | - | -
3OH_MXN_GLCt2pp: Glucuronate transport in via proton symport 3-Hydroxymorphinan O-Glucuronide, periplasmatic | 3-Hydroxymorphinan O-Glucuronide [periplasm] + H+ [periplasm] => 3-Hydroxymorphinan O-Glucuronide [cytosol] + H+ [cytosol] | several | - | - | -
3OH_MXNtepp: beta-glucuronidase reaction product export 3-Hydroxymorphinan, periplasmatic | 3-Hydroxymorphinan [cytosol] => 3-Hydroxymorphinan [periplasm] | several | - | - | -
3OH_MXNtex: 3-Hydroxymorphinan diffusion extracellular to periplasm | 3-Hydroxymorphinan [extracellular space] <=> 3-Hydroxymorphinan [periplasm] | several | - | - | -
4ABUTtex: 4-Aminobutanoate diffusion extracellular to periplasm | 4-Aminobutanoate [extracellular space] <=> 4-Aminobutanoate [periplasm] | several | - | - | -
ABUTt2pp: 4-aminobutyrate reversible transport in via proton symport, irreversible, periplasmatic | 4-Aminobutanoate [periplasm] + H+ [periplasm] => 4-Aminobutanoate [cytosol] + H+ [cytosol] | several | - | - | -
GLUABUTt7pp: 4-aminobutyrate/glutamate antiport, periplasmatic | 4-Aminobutanoate [cytosol] + L-glutamate [periplasm] <=> 4-Aminobutanoate [periplasm] + L-glutamate [cytosol] | several | - | - | -
4ABZtex: 4-Aminobenzoate diffusion extracellular to periplasm | 4-Aminobenzoate [extracellular space] <=> 4-Aminobenzoate [periplasm] | several | - | - | -
4ABZt2pp: 4-aminobenzoic acid transport via proton symport, periplasmatic | 4-Aminobenzoate [periplasm] + H+ [periplasm] => 4-Aminobenzoate [cytosol] + H+ [cytosol] | several | - | - | -
4DH_TPNO_1GLCtex: 4-Dehydroxytempol 1-O-Glucuronide diffusion extracellular to periplasm | 4-Dehydroxytempol 1-O-Glucuronide [extracellular space] <=> 4-Dehydroxytempol 1-O-Glucuronide [periplasm] | several | - | - | -
4DH_TPNO_1GLCt2pp: Glucuronate transport in via proton symport 4-Dehydroxytempol 1-O-Glucuronide, periplasmatic | 4-Dehydroxytempol 1-O-Glucuronide [periplasm] + H+ [periplasm] => 4-Dehydroxytempol 1-O-Glucuronide [cytosol] + H+ [cytosol] | several | - | - | -
4DH_TPNOtepp: beta-glucuronidase reaction product export 4-Dehydroxytempol, periplasmatic | 4-Dehydroxytempol [cytosol] => 4-Dehydroxytempol [periplasm] | several | - | - | -
4DH_TPNOtex: 4-Dehydroxytempol diffusion extracellular to periplasm | 4-Dehydroxytempol [extracellular space] <=> 4-Dehydroxytempol [periplasm] | several | - | - | -
4HMDGLUCtex: 4-OH-midazolam-glucuronide diffusion extracellular to periplasm | 4-OH-midazolam-glucuronide [extracellular space] <=> 4-OH-midazolam-glucuronide [periplasm] | several | - | - | -
4HMDGLUCt2pp: Glucuronate transport in via proton symport 4-OH-midazolam-glucuronide, periplasmatic | 4-OH-midazolam-glucuronide [periplasm] + H+ [periplasm] => 4-OH-midazolam-glucuronide [cytosol] + H+ [cytosol] | several | - | - | -
4OHMDZtepp: beta-glucuronidase reaction product export 4-OH-midazolam, periplasmatic | 4-OH-midazolam [cytosol] => 4-OH-midazolam [periplasm] | several | - | - | -
4OHMDZtex: 4-OH-midazolam diffusion extracellular to periplasm | 4-OH-midazolam [extracellular space] <=> 4-OH-midazolam [periplasm] | several | - | - | -
4OH_DCF_GLCtex: 4-Hydroxydiclofenac Glucuronide diffusion extracellular to periplasm | 4-Hydroxydiclofenac Glucuronide [extracellular space] <=> 4-Hydroxydiclofenac Glucuronide [periplasm] | several | - | - | -
4OH_DCF_GLCt2pp: Glucuronate transport in via proton symport 4-Hydroxydiclofenac Glucuronide, periplasmatic | 4-Hydroxydiclofenac Glucuronide [periplasm] + H+ [periplasm] => 4-Hydroxydiclofenac Glucuronide [cytosol] + H+ [cytosol] | several | - | - | -
4OH_DCFtepp: beta-glucuronidase reaction product export 4-Hydroxydiclofenac, periplasmatic | 4-Hydroxydiclofenac [cytosol] => 4-Hydroxydiclofenac [periplasm] | several | - | - | -
4OH_DCFtex: 4-Hydroxydiclofenac diffusion extracellular to periplasm | 4-Hydroxydiclofenac [extracellular space] <=> 4-Hydroxydiclofenac [periplasm] | several | - | - | -
4OH_KP_GLCtex: 4-Hydroxybenzyl Ketoprofen Glucuronide diffusion extracellular to periplasm | 4-Hydroxybenzyl Ketoprofen Glucuronide [extracellular space] <=> 4-Hydroxybenzyl Ketoprofen Glucuronide [periplasm] | several | - | - | -
4OH_KP_GLCt2pp: Glucuronate transport in via proton symport 4-Hydroxybenzyl Ketoprofen Glucuronide, periplasmatic | 4-Hydroxybenzyl Ketoprofen Glucuronide [periplasm] + H+ [periplasm] => 4-Hydroxybenzyl Ketoprofen Glucuronide [cytosol] + H+ [cytosol] | several | - | - | -
4OH_KPtepp: beta-glucuronidase reaction product export 4-Hydroxybenzyl Ketoprofen, periplasmatic | 4-Hydroxybenzyl Ketoprofen [cytosol] => 4-Hydroxybenzyl Ketoprofen [periplasm] | several | - | - | -
4OH_KPtex: 4-Hydroxybenzyl Ketoprofen diffusion extracellular to periplasm | 4-Hydroxybenzyl Ketoprofen [extracellular space] <=> 4-Hydroxybenzyl Ketoprofen [periplasm] | several | - | - | -
4OH_LEVOLE_GLCtex: 4-Hydroxy Levamisole Glucuronide diffusion extracellular to periplasm | 4-Hydroxy Levamisole Glucuronide [extracellular space] <=> 4-Hydroxy Levamisole Glucuronide [periplasm] | several | - | - | -
4OH_LEVOLE_GLCt2pp: Glucuronate transport in via proton symport 4-Hydroxy Levamisole Glucuronide, periplasmatic | 4-Hydroxy Levamisole Glucuronide [periplasm] + H+ [periplasm] => 4-Hydroxy Levamisole Glucuronide [cytosol] + H+ [cytosol] | several | - | - | -
4OH_LEVOLEtepp: beta-glucuronidase reaction product export 4-Hydroxy Levamisole (M1), periplasmatic | 4-Hydroxy Levamisole (M1) [cytosol] => 4-Hydroxy Levamisole (M1) [periplasm] | several | - | - | -
4OH_LEVOLEtex: 4-Hydroxy Levamisole (M1) diffusion extracellular to periplasm | 4-Hydroxy Levamisole (M1) [extracellular space] <=> 4-Hydroxy Levamisole (M1) [periplasm] | several | - | - | -
4OH_METH_GLCtex: 4-Hydroxymethamphetamine Glucuronide diffusion extracellular to periplasm | 4-Hydroxymethamphetamine Glucuronide [extracellular space] <=> 4-Hydroxymethamphetamine Glucuronide [periplasm] | several | - | - | -
4OH_METH_GLCt2pp: Glucuronate transport in via proton symport 4-Hydroxymethamphetamine Glucuronide, periplasmatic | 4-Hydroxymethamphetamine Glucuronide [periplasm] + H+ [periplasm] => 4-Hydroxymethamphetamine Glucuronide [cytosol] + H+ [cytosol] | several | - | - | -
4OH_METHtepp: beta-glucuronidase reaction product export 4-Hydroxymethamphetamine, periplasmatic | 4-Hydroxymethamphetamine [cytosol] => 4-Hydroxymethamphetamine [periplasm] | several | - | - | -
4OH_METHtex: 4-Hydroxymethamphetamine diffusion extracellular to periplasm | 4-Hydroxymethamphetamine [extracellular space] <=> 4-Hydroxymethamphetamine [periplasm] | several | - | - | -
4OH_PROPL_GLCtex: 4-Hydroxypropranolol Glucuronide diffusion extracellular to periplasm | 4-Hydroxypropranolol Glucuronide [extracellular space] <=> 4-Hydroxypropranolol Glucuronide [periplasm] | several | - | - | -
4OH_PROPL_GLCt2pp: Glucuronate transport in via proton symport 4-Hydroxypropranolol Glucuronide, periplasmatic | 4-Hydroxypropranolol Glucuronide [periplasm] + H+ [periplasm] => 4-Hydroxypropranolol Glucuronide [cytosol] + H+ [cytosol] | several | - | - | -
4OH_PROPLtepp: beta-glucuronidase reaction product export 4-Hydroxypropanolol, periplasmatic | 4-Hydroxypropanolol [cytosol] => 4-Hydroxypropanolol [periplasm] | several | - | - | -
4OH_PROPLtex: 4-Hydroxypropanolol diffusion extracellular to periplasm | 4-Hydroxypropanolol [extracellular space] <=> 4-Hydroxypropanolol [periplasm] | several | - | - | -
4OH_TRZ_GLCtex: 4-Hydroxy Triazolam Glucuronide diffusion extracellular to periplasm | 4-Hydroxy Triazolam Glucuronide [extracellular space] <=> 4-Hydroxy Triazolam Glucuronide [periplasm] | several | - | - | -
4OH_TRZ_GLCt2pp: Glucuronate transport in via proton symport 4-Hydroxy Triazolam Glucuronide, periplasmatic | 4-Hydroxy Triazolam Glucuronide [periplasm] + H+ [periplasm] => 4-Hydroxy Triazolam Glucuronide [cytosol] + H+ [cytosol] | several | - | - | -
4OH_TRZtepp: beta-glucuronidase reaction product export 4-Hydroxytriazolam, periplasmatic | 4-Hydroxytriazolam [cytosol] => 4-Hydroxytriazolam [periplasm] | several | - | - | -
4OH_TRZtex: 4-Hydroxytriazolam diffusion extracellular to periplasm | 4-Hydroxytriazolam [extracellular space] <=> 4-Hydroxytriazolam [periplasm] | several | - | - | -
4OH_VCZ_GLCtex: 4-Hydroxyvoriconazole Glucuronide diffusion extracellular to periplasm | 4-Hydroxyvoriconazole Glucuronide [extracellular space] <=> 4-Hydroxyvoriconazole Glucuronide [periplasm] | several | - | - | -
4OH_VCZ_GLCt2pp: Glucuronate transport in via proton symport 4-Hydroxyvoriconazole Glucuronide, periplasmatic | 4-Hydroxyvoriconazole Glucuronide [periplasm] + H+ [periplasm] => 4-Hydroxyvoriconazole Glucuronide [cytosol] + H+ [cytosol] | several | - | - | -
4OH_VCZtepp: beta-glucuronidase reaction product export 4-Hydroxyvoriconazole, periplasmatic | 4-Hydroxyvoriconazole [cytosol] => 4-Hydroxyvoriconazole [periplasm] | several | - | - | -
4OH_VCZtex: 4-Hydroxyvoriconazole diffusion extracellular to periplasm | 4-Hydroxyvoriconazole [extracellular space] <=> 4-Hydroxyvoriconazole [periplasm] | several | - | - | -
5ASAtex: 5-aminosalicylic acid (Mesalamine) diffusion extracellular to periplasm | 5-Aminosalicylic Acid (Mesalamine) [extracellular space] <=> 5-Aminosalicylic Acid (Mesalamine) [periplasm] | several | - | - | -
5ASAppp: 5-aminosalicylic acid permease, periplasmatic | 5-Aminosalicylic Acid (Mesalamine) [periplasm] <=> 5-Aminosalicylic Acid (Mesalamine) [cytosol] | several | - | - | -
5FURAtex: 5-Fluorouracil diffusion extracellular to periplasm | 5-Fluorouracil [extracellular space] <=> 5-Fluorouracil [periplasm] | several | - | - | -
5FURAtpp: 5-Fluorouracil transport via Faciliated Diffusion, periplasmatic | 5-Fluorouracil [periplasm] <=> 5-Fluorouracil [cytosol] | several | - | - | -
5MTHFtex: 5-Methyltetrahydrofolate diffusion extracellular to periplasm | 5-Methyltetrahydrofolate [extracellular space] <=> 5-Methyltetrahydrofolate [periplasm] | several | - | - | -
5OHFVSGLUtex: 5-hydroxy-fluvastatin-glucuronide diffusion extracellular to periplasm | 5-hydroxy-fluvastatin-glucuronide [extracellular space] <=> 5-hydroxy-fluvastatin-glucuronide [periplasm] | several | - | - | -
5OHFVSGLUt2pp: Glucuronate transport in via proton symport 5-hydroxy-fluvastatin-glucuronide, periplasmatic | 5-hydroxy-fluvastatin-glucuronide [periplasm] + H+ [periplasm] => 5-hydroxy-fluvastatin-glucuronide [cytosol] + H+ [cytosol] | several | - | - | -
5OHFVStepp: beta-glucuronidase reaction product export 5-hydroxy-fluvastatin, periplasmatic | 5-hydroxy-fluvastatin [cytosol] => 5-hydroxy-fluvastatin [periplasm] | several | - | - | -
5OHFVStex: 5-hydroxy-fluvastatin diffusion extracellular to periplasm | 5-hydroxy-fluvastatin [extracellular space] <=> 5-hydroxy-fluvastatin [periplasm] | several | - | - | -
5OH_SULFP_GLCtex: 5-Hydroxy-Sulfapyridine-O-Glucuronide diffusion extracellular to periplasm | 5-Hydroxy-Sulfapyridine-O-Glucuronide [extracellular space] <=> 5-Hydroxy-Sulfapyridine-O-Glucuronide [periplasm] | several | - | - | -
5OH_SULFP_GLCt2pp: Glucuronate transport in via proton symport 5-Hydroxy-Sulfapyridine-O-Glucuronide, periplasmatic | 5-Hydroxy-Sulfapyridine-O-Glucuronide [periplasm] + H+ [periplasm] => 5-Hydroxy-Sulfapyridine-O-Glucuronide [cytosol] + H+ [cytosol] | several | - | - | -
5OH_SULFPtepp: beta-glucuronidase reaction product export 5-Hydroxy-Sulfapyridine, periplasmatic | 5-Hydroxy-Sulfapyridine [cytosol] => 5-Hydroxy-Sulfapyridine [periplasm] | several | - | - | -
5OH_SULFPtex: 5-Hydroxy-Sulfapyridine diffusion extracellular to periplasm | 5-Hydroxy-Sulfapyridine [extracellular space] <=> 5-Hydroxy-Sulfapyridine [periplasm] | several | - | - | -
6BHGLZGLCtex: 6-beta-OH-gliclazide-glucuronide diffusion extracellular to periplasm | 6-beta-OH-gliclazide-glucuronide [extracellular space] <=> 6-beta-OH-gliclazide-glucuronide [periplasm] | several | - | - | -
6BHGLZGLCt2pp: Glucuronate transport in via proton symport 6-beta-OH-gliclazide-glucuronide, periplasmatic | 6-beta-OH-gliclazide-glucuronide [periplasm] + H+ [periplasm] => 6-beta-OH-gliclazide-glucuronide [cytosol] + H+ [cytosol] | several | - | - | -
6BHGLZtepp: beta-glucuronidase reaction product export 6-beta-OH-gliclazide, periplasmatic | 6-beta-OH-gliclazide [cytosol] => 6-beta-OH-gliclazide [periplasm] | several | - | - | -
6BHGLZtex: 6-beta-OH-gliclazide diffusion extracellular to periplasm | 6-beta-OH-gliclazide [extracellular space] <=> 6-beta-OH-gliclazide [periplasm] | several | - | - | -
6OHFVSGLUtex: 6-hydroxy-fluvastatin-glucuronide diffusion extracellular to periplasm | 6-hydroxy-fluvastatin-glucuronide [extracellular space] <=> 6-hydroxy-fluvastatin-glucuronide [periplasm] | several | - | - | -
6OHFVSGLUt2pp: Glucuronate transport in via proton symport 6-hydroxy-fluvastatin-glucuronide, periplasmatic | 6-hydroxy-fluvastatin-glucuronide [periplasm] + H+ [periplasm] => 6-hydroxy-fluvastatin-glucuronide [cytosol] + H+ [cytosol] | several | - | - | -
6OHFVStepp: beta-glucuronidase reaction product export 6-hydroxy-fluvastatin, periplasmatic | 6-hydroxy-fluvastatin [cytosol] => 6-hydroxy-fluvastatin [periplasm] | several | - | - | -
6OHFVStex: 6-hydroxy-fluvastatin diffusion extracellular to periplasm | 6-hydroxy-fluvastatin [extracellular space] <=> 6-hydroxy-fluvastatin [periplasm] | several | - | - | -
7A_CZPtex: 7-Aminoclonazepam diffusion extracellular to periplasm | 7-Aminoclonazepam [extracellular space] <=> 7-Aminoclonazepam [periplasm] | several | - | - | -
7BHGLZGLCtex: 7-beta-OH-gliclazide-glucuronide diffusion extracellular to periplasm | 7-beta-OH-gliclazide-glucuronide [extracellular space] <=> 7-beta-OH-gliclazide-glucuronide [periplasm] | several | - | - | -
7BHGLZGLCt2pp: Glucuronate transport in via proton symport (in),7-beta-OH-gliclazide-glucuronide, periplasmatic | 7-beta-OH-gliclazide-glucuronide [periplasm] + H+ [periplasm] => 7-beta-OH-gliclazide-glucuronide [cytosol] + H+ [cytosol] | several | - | - | -
7BHGLZtepp: beta-glucuronidase reaction product export,7-beta-OH-gliclazide, periplasmatic | 7-beta-OH-gliclazide [cytosol] => 7-beta-OH-gliclazide [periplasm] | several | - | - | -
7BHGLZtex: 7-beta-OH-gliclazide diffusion extracellular to periplasm | 7-beta-OH-gliclazide [extracellular space] <=> 7-beta-OH-gliclazide [periplasm] | several | - | - | -
7DHCDCHOLtex: 7-Dehydrochenodeoxycholate diffusion extracellular to periplasm | 7-Dehydrochenodeoxycholate [extracellular space] <=> 7-Dehydrochenodeoxycholate [periplasm] | several | - | - | -
7OCHOLATEtex: 3alpha,12alpha-Dihydroxy-7-oxo-5beta-cholanate diffusion extracellular to periplasm | 3alpha,12alpha-Dihydroxy-7-oxo-5beta-cholanate [extracellular space] <=> 3alpha,12alpha-Dihydroxy-7-oxo-5beta-cholanate [periplasm] | several | - | - | -
BIACt4pp: Bile acid transport, 7-Dehydrocholate, periplasmatic | 3alpha,12alpha-Dihydroxy-7-oxo-5beta-cholanate [periplasm] + H+ [periplasm] <=> 3alpha,12alpha-Dihydroxy-7-oxo-5beta-cholanate [cytosol] + H+ [cytosol] | several | - | - | -
7OH_EFV_GLCtex: 7-hydroxy-Efavirenz Glucuronide diffusion extracellular to periplasm | 7-hydroxy-Efavirenz Glucuronide [extracellular space] <=> 7-hydroxy-Efavirenz Glucuronide [periplasm] | several | - | - | -
7OH_EFV_GLCt2pp: Glucuronate transport in via proton symport 7-hydroxy-Efavirenz Glucuronide, periplasmatic | 7-hydroxy-Efavirenz Glucuronide [periplasm] + H+ [periplasm] => 7-hydroxy-Efavirenz Glucuronide [cytosol] + H+ [cytosol] | several | - | - | -
7OH_EFVtepp: beta-glucuronidase reaction product export 7-hydroxy-Efavirenz, periplasmatic | 7-hydroxy-Efavirenz [cytosol] => 7-hydroxy-Efavirenz [periplasm] | several | - | - | -
7OH_EFVtex: 7-hydroxy-Efavirenz diffusion extracellular to periplasm | 7-hydroxy-Efavirenz [extracellular space] <=> 7-hydroxy-Efavirenz [periplasm] | several | - | - | -
814DIOH_EFV_GLCtex: 8,14-Dihydroxyefavirenz Glucuronide diffusion extracellular to periplasm | 8,14-Dihydroxyefavirenz Glucuronide [extracellular space] <=> 8,14-Dihydroxyefavirenz Glucuronide [periplasm] | several | - | - | -
814DIOH_EFV_GLCt2pp: Glucuronate transport in via proton symport 8 14-Dihydroxyefavirenz Glucuronide, periplasmatic | 8,14-Dihydroxyefavirenz Glucuronide [periplasm] + H+ [periplasm] => 8,14-Dihydroxyefavirenz Glucuronide [cytosol] + H+ [cytosol] | several | - | - | -
814DIOH_EFVtepp: beta-glucuronidase reaction product export 8 14-Dihydroxyefavirenz, periplasmatic | 8,14-Dihydroxyefavirenz [cytosol] => 8,14-Dihydroxyefavirenz [periplasm] | several | - | - | -
814DIOH_EFVtex: 8,14-Dihydroxyefavirenz diffusion extracellular to periplasm | 8,14-Dihydroxyefavirenz [extracellular space] <=> 8,14-Dihydroxyefavirenz [periplasm] | several | - | - | -
8OH_EFV_GLCtex: 8-hydroxy-Efavirenz Glucuronide diffusion extracellular to periplasm | 8-hydroxy-Efavirenz Glucuronide [extracellular space] <=> 8-hydroxy-Efavirenz Glucuronide [periplasm] | several | - | - | -
8OH_EFV_GLCt2pp: Glucuronate transport in via proton symport 8-hydroxy-Efavirenz Glucuronide, periplasmatic | 8-hydroxy-Efavirenz Glucuronide [periplasm] + H+ [periplasm] => 8-hydroxy-Efavirenz Glucuronide [cytosol] + H+ [cytosol] | several | - | - | -
8OH_EFVtepp: beta-glucuronidase reaction product export 8-hydroxy-Efavirenz, periplasmatic | 8-hydroxy-Efavirenz [cytosol] => 8-hydroxy-Efavirenz [periplasm] | several | - | - | -
8OH_EFVtex: 8-hydroxy-Efavirenz diffusion extracellular to periplasm | 8-hydroxy-Efavirenz [extracellular space] <=> 8-hydroxy-Efavirenz [periplasm] | several | - | - | -
AC5ASAppp: N-Acetyl-5-Aminosalicylic Acid permease, periplasmatic | N-Acetyl-5-Aminosalicylic Acid [cytosol] <=> N-Acetyl-5-Aminosalicylic Acid [periplasm] | several | - | - | -
AC5ASAtex: N-Acetyl-5-Aminosalicylic Acid diffusion extracellular to periplasm | N-Acetyl-5-Aminosalicylic Acid [extracellular space] <=> N-Acetyl-5-Aminosalicylic Acid [periplasm] | several | - | - | -
ACALDtex: acetaldehyde diffusion extracellular to periplasm | Acetaldehyde [extracellular space] <=> Acetaldehyde [periplasm] | several | - | - | -
ACALDtpp: Acetaldehyde Reversible Transport, periplasmatic | Acetaldehyde [periplasm] <=> Acetaldehyde [cytosol] | several | - | - | -
ACGAMtex: N-acetyl-D-glucosamine diffusion extracellular to periplasm | N-acetyl-D-glucosamine [extracellular space] <=> N-acetyl-D-glucosamine [periplasm] | several | - | - | -
ACGAptspp: N-Acetyl-D-glucosamine transport via PEP:Pyr PTS, periplasmatic | N-acetyl-D-glucosamine [periplasm] + Phosphoenolpyruvate [cytosol] => N-acetyl-D-glucosamine 6-phosphate(2-) [cytosol] + Pyruvate [cytosol] | several | - | - | -
ACISNZDppp: N-Acetylisoniazid permease, periplasmatic | N-Acetylisoniazid [cytosol] <=> N-Acetylisoniazid [periplasm] | several | - | - | -
ACISNZDtex: N-Acetylisoniazid diffusion extracellular to periplasm | N-Acetylisoniazid [extracellular space] <=> N-Acetylisoniazid [periplasm] | several | - | - | -
ACMPGLUtex: Acetaminophen glucuronide diffusion extracellular to periplasm | Acetaminophen glucuronide [extracellular space] <=> Acetaminophen glucuronide [periplasm] | several | - | - | -
ACMPGLUt2pp: Glucuronate transport in via proton symport Acetaminophen glucuronide, periplasmatic | Acetaminophen glucuronide [periplasm] + H+ [periplasm] => Acetaminophen glucuronide [cytosol] + H+ [cytosol] | several | - | - | -
ACMP_GLCtex: Acetaminophen Glucuronide diffusion extracellular to periplasm | Acetaminophen Glucuronide [extracellular space] <=> Acetaminophen Glucuronide [periplasm] | several | - | - | -
ACMP_GLCt2pp: Glucuronate transport in via proton symport Acetaminophen Glucuronide, periplasmatic | Acetaminophen Glucuronide [periplasm] + H+ [periplasm] => Acetaminophen Glucuronide [cytosol] + H+ [cytosol] | several | - | - | -
ACMPtepp: beta-glucuronidase reaction product export Acetaminophen, periplasmatic | acetaminophen/ paracetamol [cytosol] => acetaminophen/ paracetamol [periplasm] | several | - | - | -
ACMPtex: acetaminophen/ paracetamol diffusion extracellular to periplasm | acetaminophen/ paracetamol [extracellular space] <=> acetaminophen/ paracetamol [periplasm] | several | - | - | -
AC_AMN_B_GLY_GLCtex: Acetyl 4-Aminobenzoylglycine Glucuronide diffusion extracellular to periplasm | Acetyl 4-Aminobenzoylglycine Glucuronide [extracellular space] <=> Acetyl 4-Aminobenzoylglycine Glucuronide [periplasm] | several | - | - | -
AC_AMN_B_GLY_GLCt2pp: Glucuronate transport in via proton symport Acetyl 4-Aminobenzoylglycine Glucuronide, periplasmatic | Acetyl 4-Aminobenzoylglycine Glucuronide [periplasm] + H+ [periplasm] => Acetyl 4-Aminobenzoylglycine Glucuronide [cytosol] + H+ [cytosol] | several | - | - | -
AC_AMN_B_GLYtepp: beta-glucuronidase reaction product export Acetyl 4-Aminobenzoylglycine, periplasmatic | Acetyl 4-Aminobenzoylglycine [cytosol] => Acetyl 4-Aminobenzoylglycine [periplasm] | several | - | - | -
AC_AMN_B_GLYtex: Acetyl 4-Aminobenzoylglycine diffusion extracellular to periplasm | Acetyl 4-Aminobenzoylglycine [extracellular space] <=> Acetyl 4-Aminobenzoylglycine [periplasm] | several | - | - | -
ACtex: acetate diffusion extracellular to periplasm | Acetate [extracellular space] <=> Acetate [periplasm] | several | - | - | -
ACtrpp: acetate transporter, periplasmatic | Acetate [periplasm] <=> Acetate [cytosol] | several | - | - | -
ADNtex: Adenosine diffusion extracellular to periplasm | Adenosine [extracellular space] <=> Adenosine [periplasm] | several | - | - | -
ADNCNT3tcpp: Adenosine Transport Cnt3, periplasmatic | Adenosine [periplasm] + H+ [periplasm] <=> Adenosine [cytosol] + H+ [cytosol] | several | - | - | -
ADOCBLtex: Adenosylcobalamin diffusion extracellular to periplasm | Adenosylcobalamin [extracellular space] <=> Adenosylcobalamin [periplasm] | several | - | - | -
ADOCBLabcpp: Adenosylcobalamin transport via ABC system, periplasmatic | Adenosylcobalamin [periplasm] + ATP [cytosol] + H2O [cytosol] => Adenosylcobalamin [cytosol] + ADP [cytosol] + H+ [cytosol] + phosphate [cytosol] | several | - | - | -
CBLTDepp: Release of B12 by SIMPle Diffusion, periplasmatic | Adenosylcobalamin [cytosol] => Adenosylcobalamin [periplasm] | several | - | - | -
AKGtex: 2-Oxoglutarate diffusion extracellular to periplasm | 2-Oxoglutarate [extracellular space] <=> 2-Oxoglutarate [periplasm] | several | - | - | -
AKGt2rpp: 2-oxoglutarate reversible transport via symport, periplasmatic | 2-Oxoglutarate [periplasm] + H+ [periplasm] <=> 2-Oxoglutarate [cytosol] + H+ [cytosol] | several | - | - | -